AGORA2 Salmonella enterica subsp salamae str 3588 07: Pentose and glucuronate interconversions
Organism: Salmonella enterica subsp salamae str 3588 07
31 reactions and 60 genes.

- 2-Dehydro-3-deoxy-L-pentonate <=> glycolaldehyde + Pyruvate in the cytosol. 2-dehydro-3-deoxy-D-pentonate aldolase, encoded by WP_001198745.1.
- 2-Dehydro-3-deoxy-D-fuconate <=> (R)-lactaldehyde + Pyruvate in the cytosol. 2-Dehydro-3-deoxy-D-fuconate glycolaldehyde, encoded by WP_001198745.1.
- proton + (R)-lactaldehyde + Nicotinamide adenine dinucleotide - reduced <=> (R)-propane-1,2-diol + Nicotinamide adenine dinucleotide in the cytosol. lacaldehyde reductase (R-propane-1,2-diol forming) (EC 1.1.1.77), encoded by WP_000013556.1 or WP_000009272.1 or SASAL_RS16555.
- proton + (R)-lactaldehyde + Nicotinamide adenine dinucleotide phosphate - reduced <=> (R)-propane-1,2-diol + Nicotinamide adenine dinucleotide phosphate in the cytosol. Lacaldehyde reductase (R-propane-1,2-diol forming), NADPH (EC 1.1.1.21), encoded by SASAL_RS20405.
- D-ribulose 5-phosphate(2-) <=> D-Arabinose 5-phosphate in the cytosol. arabinose-5-phosphate isomerase (EC 5.3.1.13), encoded by SASAL_RS14230 or (SASAL_RS16300 or WP_071989208.1 or SASAL_RS28485).
- D-Arabinose + ATP <=> ADP + D-Arabinose 5-phosphate + proton in the cytosol. ATP:D-arabinose 5-phosphotransferase, encoded by SASAL_RS11670.
- D-Altronate => 2-Dehydro-3-deoxy-D-gluconate + Water in the cytosol. altronate hydrolase (EC 4.2.1.7), encoded by SASAL_RS14680 or WP_001199407.1.
- 2-Dehydro-3-deoxy-D-gluconate + ATP => 2-Dehydro-3-deoxy-D-gluconate 6-phosphate + ADP + proton in the cytosol. 2-dehydro-3-deoxygluconokinase (EC 2.7.1.178, 2.7.1.45), encoded by SASAL_RS12685.
- 2-Dehydro-3-deoxy-D-gluconate + Nicotinamide adenine dinucleotide <=> 2,5-Diketo-3-deoxy-D-gluconate + proton + Nicotinamide adenine dinucleotide - reduced in the cytosol. 2-deoxy-D-gluconate 3-dehydrogenase, encoded by SASAL_RS16305 or WP_000602493.1.
- L-arabinose <=> L-Ribulose in the cytosol. L-arabinose isomerase (EC 5.3.1.4), encoded by (WP_000151690.1 or SASAL_RS07265) or (SASAL_RS23940 or SASAL_RS00980 or WP_001170628.1 or SASAL_RS25095).
- 2-Deoxy-D-gluconate + Nicotinamide adenine dinucleotide <=> 3-Dehydro-2-deoxy-D-gluconate + proton + Nicotinamide adenine dinucleotide - reduced in the cytosol. 2-deoxy-D-gluconate 3-dehydrogenase, encoded by WP_000602493.1 or SASAL_RS16305.
- D-ribose <=> D-ribulose in the cytosol. D ribose aldose ketose isomerase, encoded by SASAL_RS22390.
- L-Galactono-1,4-lactone + O2 <=> L-ascorbate + Hydrogen peroxide + proton in the cytosol. L-Galactono-1,4-lactone:oxygen 3-oxidoreductase, encoded by WP_000853981.1.
- D-gluconate + Nicotinamide adenine dinucleotide <=> 5-Dehydro-D-gluconate + proton + Nicotinamide adenine dinucleotide - reduced in the cytosol. D-Gluconate:NAD+ 5-oxidoreductase, encoded by WP_000998689.1.
- gamma-D-Galactonolactone + Water <=> D-Galactonate + proton in the cytosol. D-Galactono-1,4-lactone hydroxyacylhydrolase, encoded by WP_001804560.1 or WP_000560531.1.
- ATP + D-Galacturonate <=> ADP + D-Galacturonate 1-phosphate in the cytosol. ATP:D-galacturonate 1-phosphotransferase, encoded by WP_000132082.1.
- D-glucuronate <=> D-Fructuronate in the cytosol. glucuronate isomerase (D-glucuronate) (EC 5.3.1.12), encoded by (WP_000190174.1 or SASAL_RS14675 or WP_000187431.1 or SASAL_RS15140) or WP_000586402.1.
- D-Mannonate + Nicotinamide adenine dinucleotide <=> D-Fructuronate + proton + Nicotinamide adenine dinucleotide - reduced in the cytosol. Mannonate oxidoreductase (EC 1.1.1.57), encoded by (SASAL_RS15145 or SASAL_RS15955 or SASAL_RS23725 or WP_001181266.1) or (WP_000437133.1 or WP_000379519.1).
- D-Galacturonate <=> D-Tagaturonate in the cytosol. glucuronate isomerase (D-galacturonate) (EC 5.3.1.12), encoded by (SASAL_RS15140 or WP_000190174.1 or WP_000187431.1 or SASAL_RS14675) or WP_000586402.1.
- D-Altronate + Nicotinamide adenine dinucleotide <=> proton + Nicotinamide adenine dinucleotide - reduced + D-Tagaturonate in the cytosol. tagaturonate reductase (EC 1.1.1.58), encoded by SASAL_RS23615 or WP_000854664.1.
- 3-keto-L-gulonate-6-phosphate + proton => Carbon dioxide + L-Xylulose 5-phosphate in the cytosol. 3-keto-L-gulonate 6-phosphate decarboxylase (EC 4.1.1.85), encoded by SASAL_RS08910.
- L-Ribulose 5-phosphate <=> L-Xylulose 5-phosphate in the cytosol. L-ribulose-5-phosphate 3-epimerase (EC 5.1.3.22, 5.-.-.-), encoded by 1078775.3.2650_38.peg.
- D-Mannonate => 2-Dehydro-3-deoxy-D-gluconate + Water in the cytosol. D-mannonate hydrolyase (EC 4.2.1.8), encoded by SASAL_RS15150 or WP_000815484.1.
- ATP + D-ribulose 5-phosphate(2-) <=> ADP + proton + D-Ribulose 1,5-bisphosphate in the cytosol. ATP:D-ribulose-5-phosphate 1-phosphotransferase (EC 2.7.1.19), encoded by WP_001274689.1 or SASAL_RS07785.
- L-Ribulose 5-phosphate <=> D-xylulose 5-phosphate(2-) in the cytosol. L-ribulose-phosphate 4-epimerase (EC 5.1.3.4), encoded by WP_000893180.1 or WP_001156980.1 or WP_000888686.1 or SASAL_RS07270.
- ATP + L-xylulose <=> ADP + proton + L-Xylulose 1-phosphate in the cytosol. Rhamnulokinase (EC 2.7.1.5), encoded by WP_000143952.1 or SASAL_RS10655.
- UDPglucose <=> Water + UDP-4-dehydro-6-deoxy-D-glucose in the cytosol. UDP-glucose 4,6-hydro-lyase (UDP-4-dehydro-6-deoxy-D-glucose-forming), encoded by WP_000815484.1 or SASAL_RS15150.
- Water + 2 Nicotinamide adenine dinucleotide + UDPglucose <=> 3 proton + 2 Nicotinamide adenine dinucleotide - reduced + UDP-D-glucuronate in the cytosol. UDPglucoseNAD+ oxidoreductase (EC 1.1.1.22), encoded by SASAL_RS20220 or WP_000704830.1.
- aldehydo-D-xylose <=> D-xylulose in the cytosol. xylose isomerase (EC 5.3.1.5), encoded by (WP_001149561.1 or SASAL_RS12470) or (SASAL_RS09900 or WP_000790021.1).
- 3-dehydro-L-gulonate + Nicotinamide adenine dinucleotide phosphate <=> (4R,5S)-4,5,6-trihydroxy-2,3-dioxohexanoate + proton + Nicotinamide adenine dinucleotide phosphate - reduced in the cytosol. 3-Dehydro-L-gulonate:NAD+ 2-oxidoreductase (EC 1.1.1.130), encoded by (WP_000869053.1 or SASAL_RS12430) or (WP_000869053.1 or SASAL_RS12430).
- (4R,5S)-4,5,6-trihydroxy-2,3-dioxohexanoate + proton + Nicotinamide adenine dinucleotide - reduced => 3-dehydro-L-gulonate + Nicotinamide adenine dinucleotide in the cytosol. 2,3 dioxo-L-gulonate reductase (EC 1.1.1.-), encoded by (SASAL_RS12430 or WP_000869053.1) or (WP_000869053.1 or SASAL_RS12430).

Genes: WP_001198745.1, WP_000869053.1, SASAL_RS12430, SASAL_RS14230, SASAL_RS16300, WP_071989208.1, SASAL_RS28485, SASAL_RS14680, WP_001199407.1, SASAL_RS11670, WP_000151690.1, SASAL_RS07265, SASAL_RS23940, SASAL_RS00980, WP_001170628.1, SASAL_RS25095, SASAL_RS12685, SASAL_RS16305, WP_000602493.1, SASAL_RS22390, WP_000853981.1, WP_000998689.1, WP_001804560.1, WP_000560531.1, WP_000132082.1, WP_000190174.1, SASAL_RS14675, WP_000187431.1, SASAL_RS15140, WP_000586402.1, SASAL_RS08910, WP_000013556.1, WP_000009272.1, SASAL_RS16555, SASAL_RS20405, SASAL_RS15145, SASAL_RS15955, SASAL_RS23725, WP_001181266.1, WP_000437133.1, WP_000379519.1, SASAL_RS15150, WP_000815484.1, WP_001274689.1, SASAL_RS07785, 1078775.3.2650_38.peg, WP_000893180.1, WP_001156980.1, WP_000888686.1, SASAL_RS07270, WP_000143952.1, SASAL_RS10655, SASAL_RS23615, WP_000854664.1, SASAL_RS20220, WP_000704830.1, WP_001149561.1, SASAL_RS12470, SASAL_RS09900, WP_000790021.1